faecalibacterium_taiwanense (brovolia/bacmodel): beta-alanine biosynthesis II
Organism: Faecalibacterium taiwanense
6 reactions and 2 genes.

reaction | equation | compartment | EC | gene rule | PMID
rxn00673_c0: Propanoyl-CoA:(acceptor) 2,3-oxidoreductase | 2 H+ + FAD + Propionyl-CoA => Acrylyl-CoA + FADH2 | cytosol | 1.3.8.1 | scaffold2_size492260_289 or scaffold6_size222276_116 | -
rxn02181_c0: 3-Hydroxypropionyl-CoA hydro-lyase | 3-Hydroxypropanoyl-CoA <=> H2O + Acrylyl-CoA | cytosol | 4.2.1.116 | - | -
rxn00872_c0: Butanoyl-CoA:oxygen 2-oxidoreductase | FADH2 + Crotonyl-CoA => H+ + FAD + Butyryl-CoA | cytosol | 1.3.8.1 | scaffold2_size492260_289 or scaffold6_size222276_116 | -
rxn01923_c0: 2-Methylpropanoyl-CoA:oxygen 2,3-oxidoreductase | O2 + 2 Isobutyryl-CoA => 2 H2O + 2 Methacrylyl-CoA | cytosol | 1.3.8.1 | scaffold2_size492260_289 or scaffold6_size222276_116 | -
rxn02268_c0: (S)-2-methylbutanoyl-CoA:oxygen 2,3-oxidoreductase | O2 + 2 2-Methylbutyryl-CoA => 2 H2O + 2 Tiglyl-CoA | cytosol | 1.3.8.1 | scaffold2_size492260_289 or scaffold6_size222276_116 | -
rxn03251_c0: Hexanoyl-CoA:(acceptor) 2,3-oxidoreductase | H+ + FAD + Hexanoyl-CoA <=> FADH2 + (2E)-Hexenoyl-CoA | cytosol | 1.3.8.1 | scaffold2_size492260_289 or scaffold6_size222276_116 | -